PWY-8443 in an organism or community that the file does not name
Subsystem of filtered-Reactions.tbl (DriesClose/Validation-PaRMMoSaHN), a genome-scale metabolic model of an organism or community that the file does not name. It holds 3 reactions and 3 genes.

1. L-serine ammonia-lyase, EC 4.3.1.17, 4.2.1.13
   L-Serine => Pyruvate + NH3  (cytosol)
   Genes: EGBHEG_21715

2. alanine racemase, EC 5.1.1.10, 5.1.1.1
   L-Alanine <=> D-Alanine  (cytosol)
   Genes: EGBHEG_05020 or EGBHEG_10845

3. L-threonine ammonia-lyase (2-oxobutanoate-forming), EC 4.3.1.19, 4.2.1.16
   L-Threonine => NH3 + 2-Oxobutyrate  (cytosol)
   Genes: EGBHEG_21715